One subsystem of 76123.5 (emmamglass/PATHGENN), a genome-scale metabolic model of Hoylesella enoeca: 5 reactions and 11 genes.
The model file names no subsystems; reactions are grouped by the subsystem or pathway that their identifiers have in BiGG, VMH, KEGG or MetaCyc, so a group may be only a fragment of its pathway.
The model names genes by KEGG entries, such as peo:AS203_10350. These are probably homologs, not this organism's own genes.

1. Hexokinase, EC 2.7.1.1, 2.7.1.2
   ATP + D-Glucose <-> D-glucose-6-phosphate + ADP + H+  (cytosol)
   Genes: peo:AS203_10350 or peo:AS203_03710 or gph:GEMMAAP_11250 or myl:C3E77_01360

2. Dttp:Alpha-D-Glucose-1-Phosphate Thymidylyltransferase, EC 2.7.7.24
   Glucose-1-phosphate + TTP <-> dTDPglucose + PPi  (cytosol)
   Genes: peo:AS203_05960 or xyl:ET495_09035 or halr:EFA46_009355

3. Dtdp-Glucose 4,6-Dehydratase, EC 4.2.1.46
   dTDPglucose -> H2O + dTDP-4-oxo-6-deoxy-D-glucose  (cytosol)
   Genes: peo:AS203_04620

4. dTDP-4-dehydro-6-deoxy-D-glucose 3,5-epimerase, EC 5.1.3.13
   dTDP-4-oxo-6-deoxy-D-glucose <-> dTDP-4-oxo-L-rhamnose  (cytosol)
   Genes: peo:AS203_05710 or lib:E4T55_12895

5. Dtdp-4-Dehydrorhamnose Reductase, EC 1.1.1.133
   NADPH + H+ + dTDP-4-oxo-L-rhamnose <-> dTDP-rhamnose + NADP  (cytosol)
   Genes: peo:AS203_03725

Genes: peo:AS203_10350, peo:AS203_03710, gph:GEMMAAP_11250, myl:C3E77_01360, peo:AS203_05960, xyl:ET495_09035, halr:EFA46_009355, peo:AS203_05710, lib:E4T55_12895, peo:AS203_03725, peo:AS203_04620

Subsystem: Streptomycin biosynthesis